Methane metabolism in Rickettsia rickettsii str. Hlp#2
Subsystem of Path2Models BMID000000141753, a genome-scale metabolic model of Rickettsia rickettsii str. Hlp#2. It holds 5 reactions and 7 genes.
The model assigns no subsystems; reactions are grouped by the KEGG pathway of their KEGG reaction, so a group may be only a fragment of its pathway. Arrows are two-way because the pipeline did not curate directions.

1. (S)-malate:NAD+ oxidoreductase (MNXR3464_i), EC 1.1.1.299, 1.1.1.37, 1.1.1.38
   H(+) + NADH(2-) + oxaloacetate <=> NAD(+) + (S)-malate  (intracellular)
   Genes: RPK_03550

2. pyruvate:ferredoxin 2-oxidoreductase (CoA-acetylating) (MNXR56605_i), EC 1.2.7.-, 1.2.7.1
   H(+) + CO(2) + reduced ferredoxin + acetyl-CoA(4-) <=> CoA + oxidized ferredoxin + pyruvate  (intracellular)
   Genes: RPK_01940 or RPK_01945 or RPK_02220 or RPK_02605 or RPK_06750

3. 5,10-Methylenetetrahydrofolate:glycine hydroxymethyltransferase (MNXR2619_i), EC 2.1.2.1
   (6R)-5,10-methylenetetrahydrofolate + H2O + glycine <=> L-serine + (6S)-5,6,7,8-tetrahydrofolate  (intracellular)
   Genes: RPK_06295

4. 5,10-methylenetetrahydromethanopterin:glycine hydroxymethyltransferase (MNXR18595_i), EC 2.1.2.-, 2.1.2.1
   H2O + glycine + 5,10-methylenetetrahydromethanopterin(3-) <=> L-serine + 5,6,7,8-tetrahydromethanopterin(3-)  (intracellular)
   Genes: RPK_06295

5. L-Serine:glyoxylate aminotransferase (MNXR5465_i), EC 2.6.1.45
   L-serine + glyoxylate <=> glycine + 3-hydroxypyruvate  (intracellular)
   Genes: RPK_06295

Genes: RPK_03550, RPK_06295, RPK_01940, RPK_01945, RPK_02220, RPK_02605, RPK_06750